2702.336 (emmamglass/Gardnerella_Pangenome): Folate biosynthesis
Organism: Gardnerella vaginalis
13 reactions and 7 genes.
The model file names no subsystems; reactions are grouped by the subsystem or pathway that their identifiers have in BiGG, VMH, KEGG or MetaCyc, so a group may be only a fragment of its pathway.
Gene identifiers with a prefix, such as mtuh:I917_06110, appear to be sequence matches in KEGG and can belong to other species.

1. Molybdenum Cofactor Biosynthesis Protein 1 (rxn24829_c), EC 4.1.99.18
   H2O + GTP -> 8-amino-2,12,12-trihydroxy-4,4a,5a,6,9,10,11,11a,12,12a-decahydro-[1,3,2]dioxaphosphinino[4',5':5,6]pyrano[3,2-g]pteridine 2-oxide + PPi + H+  (cytosol)
   Genes: mtuh:I917_06110

2. Gtp 8,9-Hydrolase (rxn00302_c), EC 3.5.4.16
   H2O + GTP -> Formamidopyrimidine nucleoside triphosphate + H+  (cytosol)
   Genes: fmo:C4N19_01830

3. Formamidopyrimidine Nucleoside Triphosphate Amidohydrolase (rxn03419_c), EC 3.5.4.16
   H2O + Formamidopyrimidine nucleoside triphosphate <-> 2,5-Diaminopyrimidine nucleoside triphosphate + Formate + H+  (cytosol)
   Genes: fmo:C4N19_01830

4. 2,5-Diaminopyrimidine Nucleoside Triphosphate Mutase (rxn03421_c), EC 3.5.4.16
   2,5-Diaminopyrimidine nucleoside triphosphate <-> 2,5-Diamino-6-(5'-triphosphoryl-3',4'-trihydroxy-2'-oxopentyl)- amino-4-oxopyrimidine  (cytosol)
   Genes: fmo:C4N19_01830

5. 2-Amino-4-Hydroxy-6-(Erythro-1,2,3-Trihydroxypropyl) Dihydropteridine Triphosphate Hydrolase (rxn03174_c), EC 3.5.4.16
   2,5-Diamino-6-(5'-triphosphoryl-3',4'-trihydroxy-2'-oxopentyl)- amino-4-oxopyrimidine -> 7,8-Dihydroneopterin 3'-triphosphate + H2O  (cytosol)
   Genes: fmo:C4N19_01830

6. Dihydroneopterin Aldolase (rxn30368_c), EC 4.1.2.25
   Dihydroneopterin <-> Glycolaldehyde + 6-hydroxymethyl dihydropterin  (cytosol)
   Genes: gvg:HMPREF0421_20443

7. 2-Amino-4-hydroxy-6-hydroxymethyl-7,8-dihydropteridine:4- (rxn30369_c), EC 2.5.1.15
   6-hydroxymethyl dihydropterin + ABEE <-> H2O + Dihydropteroate  (cytosol)
   Genes: gva:HMPREF0424_0665

8. 7,8-dihydrofolate synthetase (rxn19488_c), EC 6.3.2.12, 6.3.2.17
   ATP + L-Glutamate + Dihydropteroate -> ADP + Phosphate + H+ + Dihydrofolate  (cytosol)
   Genes: gva:HMPREF0424_0464

9. 2-amino-4-hydroxy-6-hydroxymethyldihydropteridine diphosphokinase (rxn30396_c), EC 2.7.6.3
   ATP + 6-hydroxymethyl dihydropterin <-> AMP + 2 H+ + 2-Amino-4-hydroxy-6-hydroxymethyl-7-8-dihydropteridinediphosphate  (cytosol)
   Genes: gva:HMPREF0424_0664 or gvg:HMPREF0421_20443

10. (2-amino-4-hydroxy-7,8-dihydropteridin-6-yl)methyl-diphosphate:4-aminobenzoate 2-amino-4-hydroxydihydropteridine-6-methenyltransferase (rxn30380_c), EC 2.5.1.15
   ABEE + 2-Amino-4-hydroxy-6-hydroxymethyl-7-8-dihydropteridinediphosphate -> Dihydropteroate + PPi  (cytosol)
   Genes: gva:HMPREF0424_0665

11. Aminodeoxychorismate Synthase (rxn20499_c), EC 2.6.1.85
   L-Glutamine + Chorismate <-> ADC + L-Glutamate  (cytosol)
   Genes: roa:Pd630_LPD03332

12. Folylpolyglutamate synthase (rxn30129_c), EC 6.3.2.17
   ATP + L-Glutamate + Tetrahydrofolate <-> THF-L-glutamate + ADP + Phosphate + H+  (cytosol)
   Genes: gva:HMPREF0424_0464

13. Tetrahydrofolyl-[Glu](n):L-glutamate gamma-ligase (ADP-forming) (rxn15454_c), EC 6.3.2.17
   ATP + L-Glutamate <-> ADP + Phosphate + THF-L-glutamate  (cytosol)
   Genes: gva:HMPREF0424_0464

Genes: mtuh:I917_06110, gva:HMPREF0424_0665, fmo:C4N19_01830, gva:HMPREF0424_0464, gva:HMPREF0424_0664, gvg:HMPREF0421_20443, roa:Pd630_LPD03332